Phenylalanine metabolism in Dyadobacter psychrophilus
Subsystem of 651661.0 (lanl/friendlyNets), a genome-scale metabolic model of Dyadobacter psychrophilus. It holds 6 reactions and 13 genes.
The model file names no subsystems; reactions are grouped by the subsystem or pathway that their identifiers have in BiGG, VMH, KEGG or MetaCyc, so a group may be only a fragment of its pathway.

- 2-Phenylacetamide + H2O + H+ <=> PACT + NH3 in the cytosol. 2-phenylacetamide amidohydrolase (EC 3.5.1.4), encoded by SKB93504.1.
- Acetaldehyde + NAD + CoA <=> NADH + Acetyl-CoA + H+ in the cytosol. acetaldehyde:NAD+ oxidoreductase (CoA-acetylating) (EC 1.2.1.10), encoded by SKB43369.1 or SKB43515.1 or SKC13926.1 or SKB77361.1 or SKC11116.1.
- 2-Hydroxy-6-oxonona-2,4-diene-1,9-dioate + H2O => Oxopent-4-enoate + Succinate + H+ in the cytosol. 2-Hydroxy-6-oxonona-2,4-diene-1,9-dioate succinylhydrolase (EC 3.7.1.-, 3.7.1.14), encoded by SKC16931.1.
- L-Phenylalanine + H+ => Phenethylamine + CO2 in the cytosol. L-phenylalanine carboxy-lyase (phenylethylamine-forming) (EC 4.1.1.28, 4.1.1.53), encoded by SKC06190.1.
- 2-Hydroxy-6-ketononatrienedioate + H2O => H+ + Fumarate + Oxopent-4-enoate in the cytosol. 2-hydroxy-6-ketononotrienedioate hydrolase (EC 3.7.1.-, 3.7.1.14), encoded by SKC16931.1.
- 2-Oxoglutarate + L-Phenylalanine <=> L-Glutamate + Phenylpyruvate in the cytosol. L-Phenylalanine:2-oxoglutarate aminotransferase (EC 2.6.1.1, 2.6.1.5, 2.6.1.57), encoded by SKB98868.1 or SKB95559.1 or SKC11299.1 or SKC17796.1 or SKB98868.1 or SKB83413.1.